One subsystem of AGORA 1.03 Arcobacter butzleri RM4018, a genome-scale metabolic model of Arcobacter butzleri RM4018: 8 reactions and 9 genes.

- N-acetyl-D-mannosamine + H2O + Phosphoenolpyruvate -> N-acetylneuraminate + phosphate in the cytosol. N-acetylneuraminate synthase, encoded by g.1095.peg.1320.
- N-acetylneuraminate + CTP -> CMP-N-acetyl-beta-neuraminate(2-) + Diphosphate in the cytosol. CMP Sialic Acid Synthase, encoded by g.1095.peg.1148 or g.1095.peg.1106.
- N,N-diacetylchitobiose + H2O <-> 2 N-acetyl-D-glucosamine in the cytosol. Hexosaminidase (EC 3.2.1.52), encoded by g.1095.peg.109.
- D-Fructose 6-phosphate + L-glutamine -> D-Glucosamine 6-phosphate + L-glutamate(1-) in the cytosol. Glutamine-Fructose-6-Phosphate Transaminase (EC 2.6.1.16), encoded by 367737.4.peg.437.
- N-Acetyl-D-glucosamine 1-phosphate + H+ + UTP -> Diphosphate + UDP-N-acetyl-alpha-D-glucosamine(2-) in the cytosol. UDP-N-Acetylglucosamine Diphosphorylase (EC 2.7.7.23), encoded by 367737.4.peg.2144.
- UDP-N-acetyl-alpha-D-glucosamine(2-) <-> UDP-N-acetyl-D-galactosamine(2-) in the cytosol. UDP-N-Acetylglucosamine 4-Epimerase (EC 5.1.3.2, 5.1.3.7), encoded by g.1095.peg.1697.
- (R)-3-Hydroxytetradecanoyl-[acyl-carrier protein] + UDP-N-acetyl-alpha-D-glucosamine(2-) <-> acyl carrier protein + UDP-3-O-(3-hydroxytetradecanoyl)-N-acetylglucosamine in the cytosol. UDP-N-acetylglucosamine acyltransferase (EC 2.3.1.129), encoded by g.1095.peg.1962.
- Phosphoenolpyruvate + UDP-N-acetyl-alpha-D-glucosamine(2-) <-> phosphate + UDP-N-acetyl-3-O-(1-carboxyvinyl)-D-glucosamine in the cytosol. UDP-N-acetylglucosamine 1-carboxyvinyltransferase (EC 2.5.1.7), encoded by g.1095.peg.9.

Genes: g.1095.peg.1320, g.1095.peg.109, g.1095.peg.1148, g.1095.peg.1106, 367737.4.peg.437, g.1095.peg.1697, g.1095.peg.1962, g.1095.peg.9, 367737.4.peg.2144

Subsystem: Aminosugar metabolism